Glycolysis/gluconeogenesis in Prevotella baroniae DSM 16972 JCM 13447
Subsystem of AGORA2 Prevotella baroniae DSM 16972 JCM 13447, a genome-scale metabolic model of Prevotella baroniae DSM 16972 JCM 13447, version 2.01. It holds 23 reactions and 17 genes.
Reactions are grouped by the subsystem they have in other AGORA2 strains.

1. 6-phospho-beta-glucosidase (6PHBG), EC 3.2.1.86
   H2O + Salicin 6-phosphate → 2-(Hydroxymethyl)phenol + D-Glucose 6-phosphate  (cytoplasm)

2. alpha-D-Glucose 6-phosphate ketol-isomerase (G6PI), EC 5.3.1.9
   D-Glucose 6-phosphate ⇌ beta-D-glucose 6-phosphate  (cytoplasm)
   Genes: K334_RS0103740

3. beta-D-Glucose 6-phosphate ketol-isomerase (G6PI3), EC 5.3.1.9
   beta-D-glucose 6-phosphate ⇌ D-Fructose 6-phosphate  (cytoplasm)
   Genes: K334_RS0103740

4. Phosphofructokinase (PFK), EC 2.7.1.11
   ATP + D-Fructose 6-phosphate → ADP + D-Fructose 1,6-bisphosphate + H+  (cytoplasm)
   Genes: K334_RS0109015

5. Fructose-Bisphosphate Aldolase (FBA), EC 4.1.2.13
   D-Fructose 1,6-bisphosphate ⇌ Dihydroxyacetone phosphate + Glyceraldehyde 3-phosphate  (cytoplasm)
   Genes: K334_RS0104710

6. Triose-Phosphate Isomerase (TPI), EC 5.3.1.1
   Dihydroxyacetone phosphate ⇌ Glyceraldehyde 3-phosphate  (cytoplasm)

7. Glyceraldehyde-3-Phosphate Dehydrogenase (GAPD), EC 1.2.1.12, 1.2.1.59
   Glyceraldehyde 3-phosphate + NAD+ + phosphate ⇌ 3-Phospho-D-glyceroyl phosphate + H+ + NADH  (cytoplasm)
   Genes: K334_RS0101055

8. Phosphoglycerate Kinase (PGK), EC 2.7.2.3
   3-Phospho-D-glycerate + ATP ⇌ 3-Phospho-D-glyceroyl phosphate + ADP  (cytoplasm)
   Genes: K334_RS0110235

9. Fructose-Bisphosphatase (FBP), EC 3.1.3.11
   D-Fructose 1,6-bisphosphate + H2O → D-Fructose 6-phosphate + phosphate  (cytoplasm)
   Genes: K334_RS0100485

10. Glucose-6-Phosphate Isomerase (PGI), EC 5.3.1.9
   D-Glucose 6-phosphate ⇌ D-Fructose 6-phosphate  (cytoplasm)
   Genes: K334_RS0103740

11. phosphoglucomutase (PGMT2), EC 5.4.2.2
   beta D-Glucose 1-phosphate ⇌ beta-D-glucose 6-phosphate  (cytoplasm)
   Genes: K334_RS0103745

12. Phosphoglucomutase (PGMT), EC 5.4.2.2, 5.4.2.5, 5.4.2.8
   D-Glucose 1-phosphate ⇌ D-Glucose 6-phosphate  (cytoplasm)
   Genes: K334_RS0111440

13. alcohol dehydrogenase (ethanol) (ALCD2x), EC 1.1.1.1, 1.1.1.71
   Ethanol + NAD+ ⇌ Acetaldehyde + H+ + NADH  (cytoplasm)
   Genes: K334_RS0103920

14. Enolase (ENO), EC 4.2.1.11
   D-Glycerate 2-phosphate ⇌ H2O + Phosphoenolpyruvate  (cytoplasm)
   Genes: K334_RS0107215

15. Pyruvate Kinase (PYK), EC 2.7.1.40
   ADP + H+ + Phosphoenolpyruvate → ATP + Pyruvate  (cytoplasm)
   Genes: K334_RS0109020

16. Pyruvate,phosphate dikinase. (PPDK), EC 2.7.9.1
   ATP + phosphate + Pyruvate → AMP + H+ + Phosphoenolpyruvate + Diphosphate  (cytoplasm)
   Genes: K334_RS0103070

17. phosphoenolpyruvate synthase (PPS), EC 2.7.9.2
   ATP + H2O + Pyruvate → AMP + 2 H+ + Phosphoenolpyruvate + phosphate  (cytoplasm)
   Genes: K334_RS0104685

18. aldose 1-epimerase (glucose), reversible (GALM1r), EC 5.1.3.3
   beta D-glucose ⇌ D-glucose  (cytoplasm)
   Genes: K334_RS0103850

19. Hexokinase (D-Glucose:ATP) (HEX1), EC 2.7.1.1, 2.7.1.2
   ATP + D-glucose → ADP + D-Glucose 6-phosphate + H+  (cytoplasm)
   Genes: K334_RS0100955

20. ATPD-glucose 6-phosphotransferase (HEXb), EC 2.7.1.1
   ATP + beta D-glucose → ADP + beta-D-glucose 6-phosphate + H+  (cytoplasm)
   Genes: K334_RS0100955

21. pyruvate dehydrogenase (dihydrolipoamide dehydrogenase) (PDHc), EC 1.8.1.4
   dihydrolipoamide + NAD+ → H+ + lipoamide + NADH  (cytoplasm)
   Genes: K334_RS0102015

22. Phosphofructokinase (PFK_2), EC 2.7.1.11
   ATP + D-Tagatose 6-phosphate → ADP + H+ + D-Tagatose 1,6-biphosphate  (cytoplasm)
   Genes: K334_RS0109015

23. Phosphoglycerate Mutase (PGM), EC 5.4.2.1, 5.4.2.11, 5.4.2.12
   D-Glycerate 2-phosphate ⇌ 3-Phospho-D-glycerate  (cytoplasm)
   Genes: K334_RS0112840